# Protein export - Clavispora lusitaniae ATCC 42720
KEGG pathway clu03060
Organism: Clavispora lusitaniae ATCC 42720 (Eukaryotes > Fungi > Ascomycetes > Pichiomycetes)
Genes are placed on KEGG's reference pathway by orthology. The organism may not use every step.
Class: Genetic Information Processing > Folding, sorting and degradation

[Genes]
* CLUG_00800: hypothetical protein [K03217]
* CLUG_04939: hypothetical protein [K03106; EC 3.6.5.4]
* CLUG_02513: protein transport protein SEC61 alpha subunit [K10956]
* CLUG_02218: hypothetical protein [K10956]
* CLUG_04034: hypothetical protein [K12275]
* CLUG_03705: hypothetical protein [K09540]
* CLUG_05851: similar to RH49358p [K09490; EC 5.6.1.10]
* CLUG_03794: hypothetical protein [K03108]
* CLUG_01752: hypothetical protein [K03107]
* CLUG_00670: hypothetical protein [K03105]
* CLUG_01797: hypothetical protein [K13431]
* CLUG_01490: hypothetical protein [K12272]
* CLUG_04268: hypothetical protein [K01551; EC 7.3.2.7, 7.3.-.-]
* CLUG_05559: hypothetical protein [K23387]
* CLUG_00945: hypothetical protein [K16365]
* CLUG_00781: hypothetical protein [K22384]
* CLUG_05762: hypothetical protein [K22386]
* CLUG_03254: hypothetical protein [K27164]
* CLUG_02202: hypothetical protein [K27165]
* CLUG_02247: hypothetical protein [K12948; EC 3.4.-.-]
* CLUG_03047: hypothetical protein [K13280; EC 3.4.21.89]
* CLUG_00104: hypothetical protein [K09647; EC 3.4.21.-]
* CLUG_05564: hypothetical protein [K09648; EC 3.4.21.-]
